# Terpenoid backbone biosynthesis - Allobosea sp. F3-2
KEGG pathway bof00900
Organism: Allobosea sp. F3-2 (Prokaryotes > Bacteria > Alphaproteobacteria > Allobosea)
Projected from a reference pathway through KEGG orthologs, so not all of it need apply to this organism.
Class: Metabolism > Metabolism of terpenoids and polyketides

Terpenoids, also known as isoprenoids, are a large class of natural products consisting of isoprene (C5) units. There are two biosynthetic pathways, the mevalonate pathway and the non-mevalonate pathway or the MEP/DOXP pathway, for the terpenoid building blocks: isopentenyl diphosphate (IPP) and dimethylallyl diphosphate (DMAPP). The action of prenyltransferases then generates higher-order building blocks: geranyl diphosphate (GPP), farsenyl diphosphate (FPP), and geranylgeranyl diphosphate (GGPP), which are the precursors of monoterpenoids (C10), sesquiterpenoids (C15), and diterpenoids (C20), respectively. Condensation of these building blocks gives rise to the precursors of sterols (C30) and carotenoids (C40). The MEP/DOXP pathway is absent in higher animals and fungi, but in green plants the MEP/DOXP and mevalonate pathways co-exist in separate cellular compartments. The MEP/DOXP pathway, operating in the plastids, is responsible for the formation of essential oil monoterpenes and linalyl acetate, some sesquiterpenes, diterpenes, and carotenoids and phytol. The mevalonate pathway, operating in the cytosol, gives rise to triterpenes, sterols, and most sesquiterpenes.

C5 isoprenoid biosynthesis, non-mevalonate pathway (module M00096, partly present):
Step 1: D-Glyceraldehyde 3-phosphate + Pyruvate <=> 1-Deoxy-D-xylulose 5-phosphate. Pyruvate + D-Glyceraldehyde 3-phosphate <=> 1-Deoxy-D-xylulose 5-phosphate + CO2 (R05636, EC 2.2.1.7). Catalysed by 1-deoxy-D-xylulose-5-phosphate synthase: FQV39_11600.
Step 2: 1-Deoxy-D-xylulose 5-phosphate => 2-C-Methyl-D-erythritol 4-phosphate. 2-C-Methyl-D-erythritol 4-phosphate + NADP+ <=> 1-Deoxy-D-xylulose 5-phosphate + NADPH + H+ (R05688, EC 1.1.1.267). Catalysed by 1-deoxy-D-xylulose-5-phosphate reductoisomerase: FQV39_02310.
Step 3: 2-C-Methyl-D-erythritol 4-phosphate => 4-(Cytidine 5'-diphospho)-2-C-methyl-D-erythritol. 2-C-Methyl-D-erythritol 4-phosphate + CTP <=> 4-(Cytidine 5'-diphospho)-2-C-methyl-D-erythritol + Diphosphate (R05633, EC 2.7.7.60). Catalysed by 2-C-methyl-D-erythritol 4-phosphate cytidylyltransferase / 2-C-methyl-D-erythritol 2,4-cyclodiphosphate synthase: FQV39_03125.
Step 4: 4-(Cytidine 5'-diphospho)-2-C-methyl-D-erythritol => 2-Phospho-4-(cytidine 5'-diphospho)-2-C-methyl-D-erythritol. 4-(Cytidine 5'-diphospho)-2-C-methyl-D-erythritol + ATP <=> 2-Phospho-4-(cytidine 5'-diphospho)-2-C-methyl-D-erythritol + ADP (R05634, EC 2.7.1.148). Catalysed by 4-diphosphocytidyl-2-C-methyl-D-erythritol kinase: FQV39_12110.
Step 5: 2-Phospho-4-(cytidine 5'-diphospho)-2-C-methyl-D-erythritol => 2-C-Methyl-D-erythritol 2,4-cyclodiphosphate. 2-Phospho-4-(cytidine 5'-diphospho)-2-C-methyl-D-erythritol <=> 2-C-Methyl-D-erythritol 2,4-cyclodiphosphate + CMP (R05637, EC 4.6.1.12). Catalysed by 2-C-methyl-D-erythritol 4-phosphate cytidylyltransferase / 2-C-methyl-D-erythritol 2,4-cyclodiphosphate synthase: FQV39_03125.
Step 6: 2-C-Methyl-D-erythritol 2,4-cyclodiphosphate => 1-Hydroxy-2-methyl-2-butenyl 4-diphosphate. 2-C-Methyl-D-erythritol 2,4-cyclodiphosphate + 2 Reduced ferredoxin <=> 1-Hydroxy-2-methyl-2-butenyl 4-diphosphate + H2O + 2 Oxidized ferredoxin (R08689, EC 1.17.7.1). Catalysed by (E)-4-hydroxy-3-methylbut-2-enyl-diphosphate synthase: ispG (FQV39_25525). Alternatively: 1-Hydroxy-2-methyl-2-butenyl 4-diphosphate + H2O + Oxidized flavodoxin <=> 2-C-Methyl-D-erythritol 2,4-cyclodiphosphate + Reduced flavodoxin (R10859, EC 1.17.7.3). Catalysed by (E)-4-hydroxy-3-methylbut-2-enyl-diphosphate synthase: ispG.
Step 7: 1-Hydroxy-2-methyl-2-butenyl 4-diphosphate => Isopentenyl diphosphate. 1-Hydroxy-2-methyl-2-butenyl 4-diphosphate + 2 Reduced ferredoxin + 2 H+ <=> Isopentenyl diphosphate + 2 Oxidized ferredoxin + H2O (R05884, EC 1.17.7.4). Catalysed by 4-hydroxy-3-methylbut-2-en-1-yl diphosphate reductase: ispH (FQV39_12350).
Step 8: Isopentenyl diphosphate <=> Dimethylallyl diphosphate. Reaction R01123. No gene is listed for this step.

C10-C20 isoprenoid biosynthesis, bacteria (module M00364, partly present):
Step 1: Dimethylallyl diphosphate + Isopentenyl diphosphate => Geranyl diphosphate. Dimethylallyl diphosphate + Isopentenyl diphosphate <=> Diphosphate + Geranyl diphosphate (R01658, EC 2.5.1.1). Catalysed by farnesyl diphosphate synthase: FQV39_25170.
Step 2: Geranyl diphosphate + Isopentenyl diphosphate => trans,trans-Farnesyl diphosphate. Geranyl diphosphate + Isopentenyl diphosphate <=> Diphosphate + trans,trans-Farnesyl diphosphate (R02003, EC 2.5.1.10). Catalysed by farnesyl diphosphate synthase: FQV39_25170.
Step 3: trans,trans-Farnesyl diphosphate + Isopentenyl diphosphate => Geranylgeranyl diphosphate. Reaction R02061. No gene is listed for this step.

Further reactions:
* Acetyl-CoA <=> Acetoacetyl-CoA. 2 Acetyl-CoA <=> CoA + Acetoacetyl-CoA (R00238, EC 2.3.1.9). Catalysed by acetyl-CoA C-acetyltransferase: FQV39_25135, FQV39_12605, FQV39_17350, FQV39_32810.
* trans-Anhydromevalonate 5-phosphate => Isopentenyl phosphate. trans-Anhydromevalonate 5-phosphate <=> Isopentenyl phosphate + CO2 (R12895, EC 4.1.1.126). Catalysed by flavin prenyltransferase: FQV39_06975.
* 1-Hydroxy-2-methyl-2-butenyl 4-diphosphate => Dimethylallyl diphosphate. Dimethylallyl diphosphate + 2 Oxidized ferredoxin + H2O <=> 1-Hydroxy-2-methyl-2-butenyl 4-diphosphate + 2 Reduced ferredoxin + 2 H+ (R08210, EC 1.17.7.4). Catalysed by 4-hydroxy-3-methylbut-2-en-1-yl diphosphate reductase: ispH.
* trans,trans-Farnesyl diphosphate => di-trans,poly-cis-Undecaprenyl diphosphate. trans,trans-Farnesyl diphosphate + 8 Isopentenyl diphosphate <=> di-trans,poly-cis-Undecaprenyl diphosphate + 8 Diphosphate (R06447, EC 2.5.1.31). Catalysed by undecaprenyl diphosphate synthase: FQV39_02300.
* trans,trans-Farnesyl diphosphate => all-trans-Octaprenyl diphosphate. trans,trans-Farnesyl diphosphate + 5 Isopentenyl diphosphate <=> all-trans-Octaprenyl diphosphate + 5 Diphosphate (R09248, EC 2.5.1.90). Catalysed by octaprenyl-diphosphate synthase: FQV39_12105.

Compounds on the reference map, across all species:
Pyruvate; Acetyl-CoA; D-Glyceraldehyde 3-phosphate; Isopentenyl diphosphate; Dimethylallyl diphosphate; Acetoacetyl-CoA; Geranyl diphosphate; Geranylgeranyl diphosphate; (S)-3-Hydroxy-3-methylglutaryl-CoA; (R)-Mevalonate; trans,trans-Farnesyl diphosphate; (R)-5-Phosphomevalonate; (2E,6E)-Farnesol; (R)-5-Diphosphomevalonate; all-trans-Hexaprenyl diphosphate; cis-1,4-Polyisoprene; 2-trans,6-trans-Farnesal; all-trans-Nonaprenyl diphosphate; all-trans-Octaprenyl diphosphate; all-trans-Heptaprenyl diphosphate; Protein C-terminal S-farnesyl-L-cysteine; di-trans,poly-cis-Undecaprenyl diphosphate; Protein C-terminal S-farnesyl-L-cysteine methyl ester; Phytyl diphosphate; ditrans,polycis-Polyprenyl diphosphate; Polyprenol; 2-C-Methyl-D-erythritol 4-phosphate; 4-(Cytidine 5'-diphospho)-2-C-methyl-D-erythritol; 2-Phospho-4-(cytidine 5'-diphospho)-2-C-methyl-D-erythritol; 1-Deoxy-D-xylulose 5-phosphate; 2-C-Methyl-D-erythritol 2,4-cyclodiphosphate; 1-Hydroxy-2-methyl-2-butenyl 4-diphosphate; Isoprene; 2-cis,6-trans-Farnesyl diphosphate; all-trans-Decaprenyl diphosphate; trans,octacis-Decaprenyl diphosphate; Farnesylcysteine; 2-cis,6-cis-Farnesyl diphosphate; tritrans,heptacis-Undecaprenyl diphosphate; trans,polycis-Polyprenyl diphosphate; S-Farnesyl protein; trans,trans-Farnesyl phosphate; Isopentenyl phosphate; (R)-Mevalonate 3-phosphate; (R)-Mevalonate 3,5-bisphosphate; trans-Anhydromevalonate 5-phosphate

Related pathways:
* Glycolysis / Gluconeogenesis; Ubiquinone and other terpenoid-quinone biosynthesis; Cysteine and methionine metabolism; Carotenoid biosynthesis
